A KEGG organism pathway
Organism: Chitinophaga filiformis (Prokaryotes > Bacteria > Bacteroidota > Chitinophaga) (part 2 of 2)
The steps and any description are KEGG's general ones. This genome's genes are matched to them by orthology.

## Further reactions
  (S)-3-Hydroxybutanoyl-CoA <=> Acetoacetyl-CoA. (S)-3-Hydroxybutanoyl-CoA + NADP+ <=> Acetoacetyl-CoA + NADPH + H+ (R01976, EC 1.1.1.157). Catalysed by 3-hydroxybutyryl-CoA dehydrogenase: MYF79_03465, MYF79_28285.
  L-Glutamate <=> L-Glutamine. 2 L-Glutamate + NADP+ <=> L-Glutamine + 2-Oxoglutarate + NADPH + H+ (R00114, EC 1.4.1.13). Catalysed by glutamate synthase (NADPH) large chain: gltB; glutamate synthase (NADPH) small chain: MYF79_03655.
  L-Glutamate <=> 2-Oxoglutarate. L-Glutamate + NAD+ + H2O <=> 2-Oxoglutarate + Ammonia + NADH + H+ (R00243, EC 1.4.1.3). Catalysed by glutamate dehydrogenase (NAD(P)+): MYF79_07655.
  2-Oxoglutarate <=> Succinyl-CoA. 2-Oxoglutarate + CoA + NAD+ <=> Succinyl-CoA + CO2 + NADH + H+ (R08549, EC 1.2.1.105). Catalysed by 2-oxoglutarate dehydrogenase E1 component: MYF79_29900; dihydrolipoyl dehydrogenase: lpdA; 2-oxoglutarate dehydrogenase E2 component (dihydrolipoamide succinyltransferase): MYF79_11500, odhB (MYF79_29895).
  L-Glutamate <=> L-Glutamyl-tRNA(Glu). tRNA(Glu) + L-Glutamate + ATP <=> L-Glutamyl-tRNA(Glu) + Diphosphate + AMP (R05578, EC 6.1.1.17). Catalysed by glutamyl-tRNA synthetase: gltX (MYF79_01285).
  L-Glutamyl-tRNA(Glu) <=> (S)-4-Amino-5-oxopentanoate. L-Glutamyl-tRNA(Glu) + NADPH + H+ <=> (S)-4-Amino-5-oxopentanoate + tRNA(Glu) + NADP+ (R04109, EC 1.2.1.70). Catalysed by glutamyl-tRNA reductase: hemA (MYF79_28420).
  (S)-4-Amino-5-oxopentanoate <=> 5-Aminolevulinate. 5-Aminolevulinate <=> (S)-4-Amino-5-oxopentanoate (R02272, EC 5.4.3.8). Catalysed by glutamate-1-semialdehyde 2,1-aminomutase: hemL (MYF79_28450).
  5-Aminolevulinate <=> Porphobilinogen. 2 5-Aminolevulinate <=> Porphobilinogen + 2 H2O (R00036, EC 4.2.1.24). Catalysed by porphobilinogen synthase: hemB (MYF79_28445).
  Porphobilinogen <=> Hydroxymethylbilane. 4 Porphobilinogen + H2O <=> Hydroxymethylbilane + 4 Ammonia (R00084, EC 2.5.1.61). Catalysed by hydroxymethylbilane synthase: hemC (MYF79_28425).
  Hydroxymethylbilane <=> Uroporphyrinogen III. Hydroxymethylbilane <=> Uroporphyrinogen III + H2O (R03165, EC 4.2.1.75). Catalysed by uroporphyrinogen-III synthase: MYF79_02500, MYF79_28430.
  Uroporphyrinogen III <=> Precorrin 2. 2 S-Adenosyl-L-methionine + Uroporphyrinogen III <=> 2 S-Adenosyl-L-homocysteine + Precorrin 2 (R03194, EC 2.1.1.107). Catalysed by uroporphyrin-III C-methyltransferase: cobA (MYF79_11795), cobA (MYF79_29000).
  3-Phospho-D-glycerate <=> 3-Phosphonooxypyruvate. 3-Phospho-D-glycerate + NAD+ <=> 3-Phosphonooxypyruvate + NADH + H+ (R01513, EC 1.1.1.95). Catalysed by D-3-phosphoglycerate dehydrogenase / 2-oxoglutarate reductase: MYF79_06235, serA (MYF79_19115).
  D-Glyceraldehyde 3-phosphate <=> 3-Phospho-D-glycerate. D-Glyceraldehyde 3-phosphate + NADP+ + H2O <=> 3-Phospho-D-glycerate + NADPH + H+ (R01058, EC 1.2.1.9). Catalysed by glyceraldehyde-3-phosphate dehydrogenase (NADP+): MYF79_06450.
  D-Fructose 6-phosphate <=> D-Erythrose 4-phosphate. D-Fructose 6-phosphate + Orthophosphate <=> Acetyl phosphate + D-Erythrose 4-phosphate + H2O (R00761, EC 4.1.2.22). Catalysed by xylulose-5-phosphate/fructose-6-phosphate phosphoketolase: MYF79_27685.
  D-Ribose 5-phosphate <=> 5-Phospho-alpha-D-ribose 1-diphosphate. ATP + D-Ribose 5-phosphate <=> AMP + 5-Phospho-alpha-D-ribose 1-diphosphate (R01049, EC 2.7.6.1). Catalysed by ribose-phosphate pyrophosphokinase: prs (MYF79_01910), MYF79_07695.
  L-Serine <=> O-Acetyl-L-serine. L-Serine + Acetyl-CoA <=> O-Acetyl-L-serine + CoA (R00586, EC 2.3.1.30). Catalysed by serine O-acetyltransferase: MYF79_11240.
  L-Serine <=> 5,10-Methylenetetrahydromethanopterin. L-Serine + 5,6,7,8-Tetrahydromethanopterin <=> 5,10-Methylenetetrahydromethanopterin + Glycine + H2O (R09099, EC 2.1.2.1). Catalysed by glycine hydroxymethyltransferase: MYF79_32345.
  2-Phospho-D-glycerate <=> 3-Phospho-D-glycerate (R01518, EC 5.4.2.12). Catalysed by 2,3-bisphosphoglycerate-independent phosphoglycerate mutase: gpmI (MYF79_02450).
  alpha-D-Glucose 6-phosphate <=> beta-D-Fructose 6-phosphate (R02740, EC 5.3.1.9). Catalysed by glucose-6-phosphate isomerase: pgi.
  Homogentisate <=> 4-Maleylacetoacetate. Homogentisate + Oxygen <=> 4-Maleylacetoacetate (R02519, EC 1.13.11.5). Catalysed by homogentisate 1,2-dioxygenase: MYF79_22510.
  4-Hydroxybenzoate <=> Phenol. 4-Hydroxybenzoate <=> Phenol + CO2 (R01238, EC 4.1.1.61). Catalysed by flavin prenyltransferase: MYF79_11560.
  S-(Hydroxymethyl)glutathione <=> S-Formylglutathione. S-(Hydroxymethyl)glutathione + NAD+ <=> S-Formylglutathione + NADH + H+ (R06983, EC 1.1.1.284). Catalysed by S-(hydroxymethyl)glutathione dehydrogenase / alcohol dehydrogenase: MYF79_14760.
  Toluene <=> o-Cresol. Toluene + Oxygen + NADH + H+ <=> o-Cresol + NAD+ + H2O (R03560, EC 1.14.13.243). Catalysed by phenol/toluene 2-monooxygenase (NADH) P5/A5: MYF79_02125.
  o-Cresol <=> 2,3-Dihydroxytoluene. o-Cresol + Oxygen + NADH + H+ <=> 2,3-Dihydroxytoluene + NAD+ + H2O (R03608, EC 1.14.13.243). Catalysed by phenol/toluene 2-monooxygenase (NADH) P5/A5: MYF79_02125.
  D-Gluconic acid <=> 6-Phospho-D-gluconate. ATP + D-Gluconic acid <=> ADP + 6-Phospho-D-gluconate (R01737, EC 2.7.1.12). Catalysed by gluconokinase: MYF79_04085.
  2-Dehydro-3-deoxy-D-gluconate <=> (4S)-4,6-Dihydroxy-2,5-dioxohexanoate. 2-Dehydro-3-deoxy-D-gluconate + NAD+ <=> (4S)-4,6-Dihydroxy-2,5-dioxohexanoate + NADH + H+ (R01542, EC 1.1.1.127). Catalysed by 2-dehydro-3-deoxy-D-gluconate 5-dehydrogenase: kduD (MYF79_29835).
  L-Aspartate 4-semialdehyde <=> (2S,4S)-4-Hydroxy-2,3,4,5-tetrahydrodipicolinate. L-Aspartate 4-semialdehyde + Pyruvate <=> (2S,4S)-4-Hydroxy-2,3,4,5-tetrahydrodipicolinate + H2O (R10147, EC 4.3.3.7). Catalysed by 4-hydroxy-tetrahydrodipicolinate synthase: MYF79_13425, dapA (MYF79_29080).
  L-2,4-Diaminobutanoate <=> 1,3-Diaminopropane. L-2,4-Diaminobutanoate <=> 1,3-Diaminopropane + CO2 (R07650, EC 4.1.1.86). Catalysed by L-2,4-diaminobutyrate decarboxylase: MYF79_11870.
  3-Hydroxypimeloyl-CoA <=> 3-Oxopimeloyl-CoA. 3-Hydroxypimeloyl-CoA + NAD+ <=> 3-Oxopimeloyl-CoA + NADH + H+ (R05305, EC 1.1.1.35). Catalysed by 3-hydroxyacyl-CoA dehydrogenase: MYF79_30980.
  3-Oxopimeloyl-CoA <=> Glutaryl-CoA. 3-Oxopimeloyl-CoA + CoA <=> Glutaryl-CoA + Acetyl-CoA (R05586, EC 2.3.1.16). Catalysed by acetyl-CoA acyltransferase: MYF79_31195.
  Xanthine <=> Urate. Xanthine + NAD+ + H2O <=> Urate + NADH + H+ (R02103, EC 1.17.1.4). Catalysed by xanthine dehydrogenase YagR molybdenum-binding subunit: MYF79_10720; xanthine dehydrogenase YagS FAD-binding subunit: MYF79_10715; xanthine dehydrogenase small subunit: MYF79_29530; xanthine dehydrogenase large subunit: MYF79_29535; xanthine dehydrogenase YagT iron-sulfur-binding subunit: MYF79_10710.
  Urate <=> 5-Hydroxyisourate. Urate + Oxygen + H2O <=> 5-Hydroxyisourate + Hydrogen peroxide (R02106, EC 1.7.3.3). Catalysed by urate oxidase: pucL (MYF79_29545).
  5-Hydroxyisourate <=> 5-Hydroxy-2-oxo-4-ureido-2,5-dihydro-1H-imidazole-5-carboxylate. 5-Hydroxyisourate + H2O <=> 5-Hydroxy-2-oxo-4-ureido-2,5-dihydro-1H-imidazole-5-carboxylate (R06601, EC 3.5.2.17). Catalysed by 5-hydroxyisourate hydrolase: uraH (MYF79_29570).
  5-Hydroxy-2-oxo-4-ureido-2,5-dihydro-1H-imidazole-5-carboxylate <=> (S)-Allantoin. 5-Hydroxy-2-oxo-4-ureido-2,5-dihydro-1H-imidazole-5-carboxylate <=> (S)-Allantoin + CO2 (R06604, EC 4.1.1.97). Catalysed by 2-oxo-4-hydroxy-4-carboxy-5-ureidoimidazoline decarboxylase: uraD (MYF79_29565).
  (S)-Allantoin <=> Allantoate. (S)-Allantoin + H2O <=> Allantoate (R02425, EC 3.5.2.5). Catalysed by allantoinase: allB (MYF79_29550).
  Urea <=> HCO3- + Ammonia. Urea + 2 H2O <=> HCO3- + 2 Ammonia (R13420, EC 3.5.1.5). Catalysed by urease subunit alpha: ureC (MYF79_07395); urease subunit beta: ureB (MYF79_07390); urease subunit gamma: ureA (MYF79_07385).
  Ammonia <=> L-Glutamine. ATP + L-Glutamate + Ammonia <=> ADP + Orthophosphate + L-Glutamine (R00253, EC 6.3.1.2). Catalysed by glutamine synthetase: MYF79_08375, MYF79_31930.
  Allantoate <=> (S)-Ureidoglycine. Allantoate + H2O <=> (S)-Ureidoglycine + Ammonia + CO2 (R02423, EC 3.5.3.9). Catalysed by allantoate deiminase: MYF79_29555.
  (S)-Ureidoglycine <=> (S)-Ureidoglycolate. (S)-Ureidoglycine + H2O <=> (S)-Ureidoglycolate + Ammonia (R05554, EC 3.5.3.26). Catalysed by (S)-ureidoglycine aminohydrolase: allE (MYF79_29560).
  1,3,7-Trimethyluric acid <=> 3,6,8-Trimethylallantoin. 1,3,7-Trimethyluric acid + Oxygen + 2 H2O <=> 3,6,8-Trimethylallantoin + CO2 + Hydrogen peroxide (R07981, EC 1.7.3.3). Catalysed by urate oxidase: pucL.
  3'-Phosphoadenylyl sulfate <=> Adenylyl sulfate. 3'-Phosphoadenylyl sulfate + H2O <=> Adenylyl sulfate + Orthophosphate (R00508, EC 3.1.3.7). Catalysed by 3'(2'), 5'-bisphosphate nucleotidase: cysQ (MYF79_20145); bifunctional oligoribonuclease and PAP phosphatase NrnA: MYF79_22705.
  O-Succinyl-L-homoserine + Hydrogen sulfide <=> L-Homocysteine + Succinate (R01288, EC 2.5.1.-). Catalysed by O-succinylhomoserine sulfhydrylase: MYF79_19215.
  Thiosulfate <=> Sulfite. Thiosulfate + Cyanide ion <=> Sulfite + Thiocyanate (R01931, EC 2.8.1.1). Catalysed by thiosulfate/3-mercaptopyruvate sulfurtransferase: MYF79_03810.
  UDP-glucose <=> UDP-glucuronate. UDP-glucose + H2O + 2 NAD+ <=> UDP-glucuronate + 2 NADH + 2 H+ (R00286, EC 1.1.1.22). Catalysed by UDPglucose 6-dehydrogenase: MYF79_07605, MYF79_11665.
  (R)-Lactate <=> Pyruvate. (R)-Lactate + NAD+ <=> Pyruvate + NADH + H+ (R00704, EC 1.1.1.28). Catalysed by D-lactate dehydrogenase: MYF79_26435.
  Ethanol <=> Acetaldehyde. Ethanol + NADP+ <=> Acetaldehyde + NADPH + H+ (R00746, EC 1.1.1.2). Catalysed by alcohol/geraniol dehydrogenase (NADP+): MYF79_31305.
  Ethanol <=> Acetaldehyde. Ethanol + NAD+ <=> Acetaldehyde + NADH + H+ (R00754, EC 1.1.1.1). Catalysed by S-(hydroxymethyl)glutathione dehydrogenase / alcohol dehydrogenase: MYF79_14760; alcohol dehydrogenase, propanol-preferring: MYF79_15590.
  D-Fructose 1-phosphate <=> Glycerone phosphate. D-Fructose 1-phosphate <=> Glycerone phosphate + D-Glyceraldehyde (R02568, EC 4.1.2.13). Catalysed by fructose-bisphosphate aldolase, class II: fbaA; fructose-bisphosphate aldolase, class I: MYF79_16920.
  D-Glucose 1-phosphate <=> alpha-D-Glucose. D-Glucose 1-phosphate + H2O <=> alpha-D-Glucose + Orthophosphate (R00947, EC 3.1.3.10). Catalysed by glucose-1-phosphatase: MYF79_03250.
  alpha-D-Glucose <=> beta-D-Glucose (R01602, EC 5.1.3.3). Catalysed by aldose 1-epimerase: MYF79_02515, MYF79_09605, MYF79_19910.
  beta-D-Glucose <=> D-Glucono-1,5-lactone. beta-D-Glucose + NAD+ <=> D-Glucono-1,5-lactone + NADH + H+ (R01520, EC 1.1.1.47). Catalysed by glucose 1-dehydrogenase: MYF79_04730.
  D-Glucono-1,5-lactone <=> D-Gluconic acid. D-Glucono-1,5-lactone + H2O <=> D-Gluconic acid (R01519, EC 3.1.1.17). Catalysed by gluconolactonase: MYF79_16495.
  beta-D-Glucose <=> D-Glucono-1,5-lactone. beta-D-Glucose + NADP+ <=> D-Glucono-1,5-lactone + NADPH + H+ (R01521, EC 1.1.1.47). Catalysed by glucose 1-dehydrogenase: MYF79_04730.
  beta-D-Glucose <=> beta-D-Glucose 6-phosphate. ATP + beta-D-Glucose <=> ADP + beta-D-Glucose 6-phosphate (R01600, EC 2.7.1.2). Catalysed by glucokinase: MYF79_28720.
  beta-D-Glucose <=> beta-D-Glucose 6-phosphate. Polyphosphate + beta-D-Glucose <=> Polyphosphate + beta-D-Glucose 6-phosphate (R02187, EC 2.7.1.63). Catalysed by polyphosphate glucokinase: MYF79_17125.
  alpha-D-Glucose <=> alpha-D-Glucose 6-phosphate. ATP + alpha-D-Glucose <=> ADP + alpha-D-Glucose 6-phosphate (R01786, EC 2.7.1.2). Catalysed by glucokinase: MYF79_28720.
  alpha-D-Glucose <=> alpha-D-Glucose 6-phosphate. Polyphosphate + alpha-D-Glucose <=> Polyphosphate + alpha-D-Glucose 6-phosphate (R02189, EC 2.7.1.63). Catalysed by polyphosphate glucokinase: MYF79_17125.
  D-Glucose 1-phosphate <=> alpha-D-Glucose 6-phosphate (R00959, EC 5.4.2.2). Catalysed by phosphoglucomutase: MYF79_25495.
  Benzoyl phosphate <=> Benzoate. Benzoyl phosphate + H2O <=> Benzoate + Orthophosphate (R01421, EC 3.6.1.7). Catalysed by acylphosphatase: MYF79_26860.
  D-Glucuronate <=> D-Fructuronate (R01482, EC 5.3.1.12). Catalysed by glucuronate isomerase: uxaC.
  Pyridoxine <=> Pyridoxal. Pyridoxine + NADP+ <=> Pyridoxal + NADPH + H+ (R01708, EC 1.1.1.65). Catalysed by pyridoxine 4-dehydrogenase: MYF79_31835.
  Pyridoxamine <=> Pyridoxal. Pyridoxamine + H2O + Oxygen <=> Pyridoxal + Ammonia + Hydrogen peroxide (R01710, EC 1.4.3.5). Catalysed by pyridoxamine 5'-phosphate oxidase: pdxH (MYF79_04405).
  Pyridoxine <=> Pyridoxal. Pyridoxine + Oxygen <=> Pyridoxal + Hydrogen peroxide (R01711, EC 1.4.3.5). Catalysed by pyridoxamine 5'-phosphate oxidase: pdxH.
  L-Homoserine <=> O-Phospho-L-homoserine. ATP + L-Homoserine <=> ADP + O-Phospho-L-homoserine (R01771, EC 2.7.1.39). Catalysed by homoserine kinase: MYF79_22520.
  O-Phospho-L-homoserine <=> L-Threonine. O-Phospho-L-homoserine + H2O <=> L-Threonine + Orthophosphate (R01466, EC 4.2.3.1). Catalysed by threonine synthase: thrC (MYF79_22525).
  L-Threonine <=> Glycine. L-Threonine <=> Glycine + Acetaldehyde (R00751, EC 4.1.2.48). Catalysed by threonine aldolase: MYF79_27015.
  L-Homoserine <=> L-Aspartate 4-semialdehyde. L-Homoserine + NAD+ <=> L-Aspartate 4-semialdehyde + NADH + H+ (R01773, EC 1.1.1.3). Catalysed by homoserine dehydrogenase: MYF79_09755; bifunctional aspartokinase / homoserine dehydrogenase 1: thrA.
  L-Homoserine <=> L-Aspartate 4-semialdehyde. L-Homoserine + NADP+ <=> L-Aspartate 4-semialdehyde + NADPH + H+ (R01775, EC 1.1.1.3). Catalysed by homoserine dehydrogenase: MYF79_09755; bifunctional aspartokinase / homoserine dehydrogenase 1: thrA.
  L-Homoserine <=> O-Succinyl-L-homoserine. Succinyl-CoA + L-Homoserine <=> CoA + O-Succinyl-L-homoserine (R01777, EC 2.3.1.46). Catalysed by homoserine O-acetyltransferase/O-succinyltransferase: MYF79_17620, metX (MYF79_19225).
  Androsta-1,4-diene-3,17-dione <=> 9alpha-Hydroxyandrosta-1,4-diene-3,17-dione. Androsta-1,4-diene-3,17-dione + 2 Reduced ferredoxin + 2 H+ + Oxygen <=> 9alpha-Hydroxyandrosta-1,4-diene-3,17-dione + 2 Oxidized ferredoxin + H2O (R09860, EC 1.14.15.30). Catalysed by 3-ketosteroid 9alpha-monooxygenase subunit B: MYF79_01955.
  Pectin <=> Pectate. Pectin + n H2O <=> n Methanol + Pectate (R02362, EC 3.1.1.11). Catalysed by pectinesterase: MYF79_09030.
  Pectate <=> 4-(4-Deoxy-alpha-D-gluc-4-enuronosyl)-D-galacturonate. Pectate <=> 4-(4-Deoxy-alpha-D-gluc-4-enuronosyl)-D-galacturonate + Pectate (R02361, EC 4.2.2.2). Catalysed by pectate lyase: MYF79_17285.
  L-Rhamnose <=> L-Rhamnulose (R02437, EC 5.3.1.14). Catalysed by L-rhamnose isomerase / sugar isomerase: MYF79_15360.
  epsilon-Caprolactone <=> 6-Hydroxyhexanoic acid. epsilon-Caprolactone + H2O <=> 6-Hydroxyhexanoic acid (R03751, EC 3.1.1.17). Catalysed by gluconolactonase: MYF79_16495.
  LL-2,6-Diaminoheptanedioate <=> meso-2,6-Diaminoheptanedioate (R02735, EC 5.1.1.7). Catalysed by diaminopimelate epimerase: dapF (MYF79_16070).
  meso-2,6-Diaminoheptanedioate <=> L-Lysine. meso-2,6-Diaminoheptanedioate <=> L-Lysine + CO2 (R00451, EC 4.1.1.20). Catalysed by diaminopimelate decarboxylase: lysA (MYF79_07000), lysA (MYF79_08755).
  D-Allose 6-phosphate <=> D-Allulose 6-phosphate (R09030, EC 5.3.1.6). Catalysed by ribose 5-phosphate isomerase B: rpiB.
  Geraniol <=> Geranial. Geraniol + NADP+ <=> Geranial + NADPH + H+ (R03581, EC 1.1.1.183). Catalysed by alcohol/geraniol dehydrogenase (NADP+): MYF79_31305.
  3-Hydroxy-3-(4-methylpent-3-en-1-yl)glutaryl-CoA <=> 7-Methyl-3-oxo-6-octenoyl-CoA. 3-Hydroxy-3-(4-methylpent-3-en-1-yl)glutaryl-CoA <=> 7-Methyl-3-oxo-6-octenoyl-CoA + Acetate (R08090, EC 4.1.3.4). Catalysed by hydroxymethylglutaryl-CoA lyase: MYF79_14095.
  7-Methyl-3-oxo-6-octenoyl-CoA <=> 5-Methylhex-4-enoyl-CoA + Acetyl-CoA. 7-Methyl-3-oxo-6-octenoyl-CoA + CoA <=> 5-Methylhex-4-enoyl-CoA + Acetyl-CoA (R08091, EC 2.3.1.16). Catalysed by acetyl-CoA acyltransferase: MYF79_31195.
  (2E)-5-Methylhexa-2,4-dienoyl-CoA <=> 3-Hydroxy-5-methylhex-4-enoyl-CoA. (2E)-5-Methylhexa-2,4-dienoyl-CoA + H2O <=> 3-Hydroxy-5-methylhex-4-enoyl-CoA (R08093, EC 4.2.1.17). Catalysed by enoyl-CoA hydratase: MYF79_27360.
  5-Methyl-3-oxo-4-hexenoyl-CoA <=> 3-Methylcrotonyl-CoA. 5-Methyl-3-oxo-4-hexenoyl-CoA + CoA <=> 3-Methylcrotonyl-CoA + Acetyl-CoA (R08095, EC 2.3.1.16). Catalysed by acetyl-CoA acyltransferase: MYF79_31195.
  O-Phospho-L-serine <=> 3-Phosphonooxypyruvate. O-Phospho-L-serine + 2-Oxoglutarate <=> 3-Phosphonooxypyruvate + L-Glutamate (R04173, EC 2.6.1.52). Catalysed by phosphoserine aminotransferase: serC (MYF79_05725).
  2,3,4,5-Tetrahydrodipicolinate <=> (2S,4S)-4-Hydroxy-2,3,4,5-tetrahydrodipicolinate. 2,3,4,5-Tetrahydrodipicolinate + NAD+ + H2O <=> (2S,4S)-4-Hydroxy-2,3,4,5-tetrahydrodipicolinate + NADH + H+ (R04198, EC 1.17.1.8). Catalysed by 4-hydroxy-tetrahydrodipicolinate reductase: dapB (MYF79_10110).
  2,3,4,5-Tetrahydrodipicolinate <=> (2S,4S)-4-Hydroxy-2,3,4,5-tetrahydrodipicolinate. 2,3,4,5-Tetrahydrodipicolinate + NADP+ + H2O <=> (2S,4S)-4-Hydroxy-2,3,4,5-tetrahydrodipicolinate + NADPH + H+ (R04199, EC 1.17.1.8). Catalysed by 4-hydroxy-tetrahydrodipicolinate reductase: dapB.
  Protoanemonin <=> cis-Acetylacrylate. Protoanemonin + H2O <=> cis-Acetylacrylate (R05510, EC 3.1.1.45). Catalysed by carboxymethylenebutenolidase: MYF79_20040.
  2,3,4,5-Tetrahydrodipicolinate <=> N-Succinyl-2-L-amino-6-oxoheptanedioate. Succinyl-CoA + 2,3,4,5-Tetrahydrodipicolinate + H2O <=> CoA + N-Succinyl-2-L-amino-6-oxoheptanedioate (R04365, EC 2.3.1.117). Catalysed by 2,3,4,5-tetrahydropyridine-2,6-dicarboxylate N-succinyltransferase: MYF79_13725.
  N-Succinyl-LL-2,6-diaminoheptanedioate <=> N-Succinyl-2-L-amino-6-oxoheptanedioate. N-Succinyl-LL-2,6-diaminoheptanedioate + 2-Oxoglutarate <=> N-Succinyl-2-L-amino-6-oxoheptanedioate + L-Glutamate (R04475, EC 2.6.1.17). Catalysed by acetylornithine/N-succinyldiaminopimelate aminotransferase: MYF79_28680.
  cis-4-Carboxymethylenebut-2-en-4-olide <=> 2-Maleylacetate. cis-4-Carboxymethylenebut-2-en-4-olide + H2O <=> 2-Maleylacetate (R03893, EC 3.1.1.45). Catalysed by carboxymethylenebutenolidase: MYF79_20040.
  Chloroacetaldehyde <=> Chloroacetic acid. Chloroacetaldehyde + NAD+ + H2O <=> Chloroacetic acid + NADH + H+ (R05286, EC 1.2.1.3). Catalysed by aldehyde dehydrogenase (NAD+): MYF79_07760.
  Chloroacetic acid <=> Glycolate. Chloroacetic acid + H2O <=> Glycolate + Hydrochloric acid (R05287, EC 3.8.1.2). Catalysed by 2-haloacid dehalogenase: MYF79_28235.
  trans-3-Chloro-2-propene-1-ol <=> trans-3-Chloroallyl aldehyde. trans-3-Chloro-2-propene-1-ol + NAD+ <=> trans-3-Chloroallyl aldehyde + NADH + H+ (R05233, EC 1.1.1.1). Catalysed by S-(hydroxymethyl)glutathione dehydrogenase / alcohol dehydrogenase: MYF79_14760; alcohol dehydrogenase, propanol-preferring: MYF79_15590.
  trans-3-Chloroallyl aldehyde <=> trans-3-Chloroacrylic acid. trans-3-Chloroallyl aldehyde + H2O <=> trans-3-Chloroacrylic acid + 2 H+ (R05237, EC 1.2.1.3). Catalysed by aldehyde dehydrogenase (NAD+): MYF79_07760.
  cis-3-Chloro-2-propene-1-ol <=> cis-3-Chloroallyl aldehyde. cis-3-Chloro-2-propene-1-ol + NAD+ <=> cis-3-Chloroallyl aldehyde + NADH + H+ (R05234, EC 1.1.1.1). Catalysed by S-(hydroxymethyl)glutathione dehydrogenase / alcohol dehydrogenase: MYF79_14760; alcohol dehydrogenase, propanol-preferring: MYF79_15590.
  cis-3-Chloroallyl aldehyde <=> cis-3-Chloroacrylic acid. cis-3-Chloroallyl aldehyde + H2O <=> cis-3-Chloroacrylic acid + 2 H+ (R05238, EC 1.2.1.3). Catalysed by aldehyde dehydrogenase (NAD+): MYF79_07760.
  Benzoylacetyl-CoA <=> Benzoyl-CoA. Benzoylacetyl-CoA + CoA <=> Benzoyl-CoA + Acetyl-CoA (R05506, EC 2.3.1.16). Catalysed by acetyl-CoA acyltransferase: MYF79_31195.
  cis-2-Chloro-4-carboxymethylenebut-2-en-1,4-olide <=> 2-Chloromaleylacetate. cis-2-Chloro-4-carboxymethylenebut-2-en-1,4-olide + H2O <=> 2-Chloromaleylacetate (R05511, EC 3.1.1.45). Catalysed by carboxymethylenebutenolidase: MYF79_20040.
  trans-4-Carboxymethylenebut-2-en-4-olide <=> 2-Maleylacetate. trans-4-Carboxymethylenebut-2-en-4-olide + H2O <=> 2-Maleylacetate (R06838, EC 3.1.1.45). Catalysed by carboxymethylenebutenolidase: MYF79_20040.
  D-Mannonate <=> 2-Dehydro-3-deoxy-D-gluconate. D-Mannonate <=> 2-Dehydro-3-deoxy-D-gluconate + H2O (R05606, EC 4.2.1.8). Catalysed by mannonate dehydratase: uxuA (MYF79_07525), uxuA (MYF79_17165).
  N-Cyclohexylformamide <=> Cyclohexyl isocyanide. N-Cyclohexylformamide <=> Cyclohexyl isocyanide + H2O (R05771, EC 4.2.1.103). Catalysed by cyclohexyl-isocyanide hydratase: MYF79_06910.
  2,5-Dichloro-carboxymethylenebut-2-en-4-olide <=> 2,5-Dichloro-4-oxohex-2-enedioate. 2,5-Dichloro-carboxymethylenebut-2-en-4-olide + H2O <=> 2,5-Dichloro-4-oxohex-2-enedioate (R06835, EC 3.1.1.45). Catalysed by carboxymethylenebutenolidase: MYF79_20040.
  1-Hydroxymethylnaphthalene <=> 1-Naphthaldehyde. 1-Hydroxymethylnaphthalene + NAD+ <=> 1-Naphthaldehyde + NADH + H+ (R06917, EC 1.1.1.1). Catalysed by S-(hydroxymethyl)glutathione dehydrogenase / alcohol dehydrogenase: MYF79_14760; alcohol dehydrogenase, propanol-preferring: MYF79_15590.
  (2-Naphthyl)methanol <=> 2-Naphthaldehyde. (2-Naphthyl)methanol + NAD+ <=> 2-Naphthaldehyde + NADH + H+ (R06927, EC 1.1.1.1). Catalysed by S-(hydroxymethyl)glutathione dehydrogenase / alcohol dehydrogenase: MYF79_14760; alcohol dehydrogenase, propanol-preferring: MYF79_15590.
  Trinitrotoluene <=> 4-Hydroxylamino-2,6-dinitrotoluene. Trinitrotoluene + 2 NADPH + 2 H+ <=> 4-Hydroxylamino-2,6-dinitrotoluene + 2 NADP+ + H2O (R08014, EC 1.-.-.-). Catalysed by N-ethylmaleimide reductase: MYF79_01350, MYF79_22860.
  Trinitrotoluene <=> 4-Hydroxylamino-2,6-dinitrotoluene. Trinitrotoluene + 2 NADH + 2 H+ <=> 4-Hydroxylamino-2,6-dinitrotoluene + 2 NAD+ + H2O (R08017, EC 1.-.-.-). Catalysed by N-ethylmaleimide reductase: MYF79_01350, MYF79_22860.
  Trinitrotoluene <=> 2-Hydroxylamino-4,6-dinitrotoluene. Trinitrotoluene + 2 NADH + 2 H+ <=> 2-Hydroxylamino-4,6-dinitrotoluene + 2 NAD+ + H2O (R08042, EC 1.-.-.-). Catalysed by N-ethylmaleimide reductase: MYF79_01350, MYF79_22860.
  Nerol <=> cis-Citral. Nerol + NADP+ <=> cis-Citral + NADPH + H+ (R08083, EC 1.1.1.183). Catalysed by alcohol/geraniol dehydrogenase (NADP+): MYF79_31305.
  5-Fluoromuconolactone <=> 2-Maleylacetate. 5-Fluoromuconolactone + H2O <=> 2-Maleylacetate + Hydrofluoric acid (R08120, EC 3.1.1.45). Catalysed by carboxymethylenebutenolidase: MYF79_20040.
  4-Fluoromuconolactone <=> 2-Maleylacetate. 4-Fluoromuconolactone + H2O <=> 2-Maleylacetate + Hydrofluoric acid (R08121, EC 3.1.1.45). Catalysed by carboxymethylenebutenolidase: MYF79_20040.
  L-Fucono-1,5-lactone <=> L-Fuconate. L-Fucono-1,5-lactone + H2O <=> L-Fuconate (R10689, EC 3.1.1.120). Catalysed by L-fucono-1,5-lactonase: MYF79_09915.
  L-Fuconate <=> 2-Dehydro-3-deoxy-L-fuconate. L-Fuconate <=> 2-Dehydro-3-deoxy-L-fuconate + H2O (R03688, EC 4.2.1.68). Catalysed by L-fuconate dehydratase: MYF79_16990.
  2,3,5-Trichlorodienelactone <=> 2,3,5-Trichloromaleylacetate. 2,3,5-Trichlorodienelactone + H2O <=> 2,3,5-Trichloromaleylacetate (R09136, EC 3.1.1.45). Catalysed by carboxymethylenebutenolidase: MYF79_20040.
  3-Chloro-2-methyldienelactone <=> 3-Chloro-2-methylmaleylacetate. 3-Chloro-2-methyldienelactone + H2O <=> 3-Chloro-2-methylmaleylacetate (R09220, EC 3.1.1.45). Catalysed by carboxymethylenebutenolidase: MYF79_20040.
  2-Chloro-5-methyl-cis-dienelactone <=> 2-Chloro-5-methylmaleylacetate. 2-Chloro-5-methyl-cis-dienelactone + H2O <=> 2-Chloro-5-methylmaleylacetate (R09222, EC 3.1.1.45). Catalysed by carboxymethylenebutenolidase: MYF79_20040.
  beta-L-Fucopyranose <=> L-Fucono-1,5-lactone. beta-L-Fucopyranose + NADP+ <=> L-Fucono-1,5-lactone + NADPH + H+ (R13105, EC 1.1.1.435). Catalysed by L-fucose dehydrogenase: MYF79_09920.
  3,24-Dioxocholest-4-en-26-oyl-CoA <=> 3-Oxochol-4-en-24-oyl-CoA. 3,24-Dioxocholest-4-en-26-oyl-CoA + CoA <=> 3-Oxochol-4-en-24-oyl-CoA + Propanoyl-CoA (R13467, EC 2.3.1.16). Catalysed by acetyl-CoA acyltransferase: MYF79_31195.
  3,22-Dioxochol-4-en-24-oyl-CoA <=> 3-Oxopregnene-20-carboxyl-CoA. 3,22-Dioxochol-4-en-24-oyl-CoA + CoA <=> 3-Oxopregnene-20-carboxyl-CoA + Acetyl-CoA (R13471, EC 2.3.1.16). Catalysed by acetyl-CoA acyltransferase: MYF79_31195.
  3-[(3aS,4S,5R,7aS)-5-Hydroxy-7a-methyl-1-oxooctahydro-1H-inden-4-yl]-3-oxopropanoyl-CoA <=> (3aS,4S,5R,7aS)-5-Hydroxy-7a-methyl-1-oxooctahydro-1H-indene-4-carboxyl-CoA + Acetyl-CoA. 3-[(3aS,4S,5R,7aS)-5-Hydroxy-7a-methyl-1-oxooctahydro-1H-inden-4-yl]-3-oxopropanoyl-CoA + CoA <=> (3aS,4S,5R,7aS)-5-Hydroxy-7a-methyl-1-oxooctahydro-1H-indene-4-carboxyl-CoA + Acetyl-CoA (R13479, EC 2.3.1.16). Catalysed by acetyl-CoA acyltransferase: MYF79_31195.
  9-Carboxy-6-methyl-3,7-dioxononanoyl-CoA <=> 7-Carboxy-4-methyl-5-oxoheptanoyl-CoA. 9-Carboxy-6-methyl-3,7-dioxononanoyl-CoA + CoA <=> 7-Carboxy-4-methyl-5-oxoheptanoyl-CoA + Acetyl-CoA (R13483, EC 2.3.1.16). Catalysed by acetyl-CoA acyltransferase: MYF79_31195.

## Other genes on the map
  kduI (MYF79_29845): 5-dehydro-4-deoxy-D-glucuronate isomerase [K01815; EC 5.3.1.17]
  MYF79_16410: cupin domain-containing protein [K26933; EC 4.2.99.25]
  MYF79_31810: cupin domain-containing protein [K26933; EC 4.2.99.25]

This pathway is Microbial metabolism in diverse environments - Chitinophaga filiformis.
KEGG pathway cfil01120

## Modules complete in this genome
  Pentose phosphate pathway (Pentose phosphate cycle) (M00004)
  Pentose phosphate pathway, oxidative phase, glucose-6P => ribulose-5P (M00006)
  Pentose phosphate pathway, non-oxidative phase, fructose-6P => ribose-5P (M00007)
  Assimilatory sulfate reduction, sulfate => H2S (M00176)
  Galacturonate degradation, bacteria, galacturonate => pyruvate + glyceraldehyde-3P (M00631)
  CAM (Crassulacean acid metabolism), dark (M00168)
